One subsystem of ecModel (SysBioChalmers/EnzymeConstrained_humanModels), a genome-scale metabolic model of Homo sapiens: 69 reactions and 26 genes.

1. (arm)
   acetaldehyde + H2O + NAD+ -> pmet_HMR_1568  (cytosol)
   Genes: ALDH3B1 or ALDH1A3

2. (No1)
   6.132e-06 prot_P43353 [extracellular] + pmet_HMR_1568 [cytosol] -> acetate [cytosol] + 2 H+ [cytosol] + NADH [cytosol]
   Genes: ALDH3B1

3. (No2)
   6.132e-06 prot_P47895 [extracellular] + pmet_HMR_1568 [cytosol] -> acetate [cytosol] + 2 H+ [cytosol] + NADH [cytosol]
   Genes: ALDH1A3

4. (arm)
   malate + NAD+ -> pmet_HMR_4087  (mitochondria)
   Genes: ME2 or ME3

5. (No1)
   pmet_HMR_4087 [mitochondria] + 5.0505e-06 prot_P23368 [extracellular] -> CO2 [mitochondria] + NADH [mitochondria] + pyruvate [mitochondria]
   Genes: ME2

6. (No1)
   ATP [mitochondria] + HCO3- [mitochondria] + pyruvate [mitochondria] + 0.00099206 prot_P11498 [extracellular] -> ADP [mitochondria] + H+ [mitochondria] + OAA [mitochondria] + Pi [mitochondria]
   Genes: PC

7. (No1)
   GTP [mitochondria] + OAA [mitochondria] + 5.144e-06 prot_Q16822 [extracellular] -> CO2 [mitochondria] + GDP [mitochondria] + PEP [mitochondria]
   Genes: PCK2

8. (arm)
   H+ + NADH + pyruvate -> pmet_HMR_4280  (mitochondria)
   Genes: LDHB or LDHA or UEVLD

9. (No1)
   1.0046e-06 prot_P07195 [extracellular] + pmet_HMR_4280 [mitochondria] -> L-lactate [mitochondria] + NAD+ [mitochondria]
   Genes: LDHB

10. (reversible) (arm)
   L-lactate + NAD+ -> pmet_HMR_4280_REV  (mitochondria)
   Genes: LDHB or LDHA or UEVLD

11. (reversible) (No1)
   4.6296e-06 prot_P07195 [extracellular] + pmet_HMR_4280_REV [mitochondria] -> H+ [mitochondria] + NADH [mitochondria] + pyruvate [mitochondria]
   Genes: LDHB

12. (reversible) (No2)
   4.6296e-06 prot_P00338 [extracellular] + pmet_HMR_4280_REV [mitochondria] -> H+ [mitochondria] + NADH [mitochondria] + pyruvate [mitochondria]
   Genes: LDHA

13. (reversible) (No3)
   4.6296e-06 prot_Q8IX04 [extracellular] + pmet_HMR_4280_REV [mitochondria] -> H+ [mitochondria] + NADH [mitochondria] + pyruvate [mitochondria]
   Genes: UEVLD

14. (No2)
   1.0046e-06 prot_P00338 [extracellular] + pmet_HMR_4280 [mitochondria] -> L-lactate [mitochondria] + NAD+ [mitochondria]
   Genes: LDHA

15. (No3)
   1.0046e-06 prot_Q8IX04 [extracellular] + pmet_HMR_4280 [mitochondria] -> L-lactate [mitochondria] + NAD+ [mitochondria]
   Genes: UEVLD

16. (No2)
   pmet_HMR_4087 [mitochondria] + 5.4466e-06 prot_Q16798 [extracellular] -> CO2 [mitochondria] + NADH [mitochondria] + pyruvate [mitochondria]
   Genes: ME3

17. (No1)
   malate [cytosol] + NADP+ [cytosol] + 2.0455e-06 prot_P48163 [extracellular] -> CO2 [cytosol] + NADPH [cytosol] + pyruvate [cytosol]
   Genes: ME1

18. (arm)
   malate + NADP+ -> pmet_HMR_4091  (mitochondria)
   Genes: ME2 or ME3

19. (No1)
   5.0505e-06 prot_P23368 [extracellular] + pmet_HMR_4091 [mitochondria] -> CO2 [mitochondria] + NADPH [mitochondria] + pyruvate [mitochondria]
   Genes: ME2

20. (No2)
   2.0455e-06 prot_Q16798 [extracellular] + pmet_HMR_4091 [mitochondria] -> CO2 [mitochondria] + NADPH [mitochondria] + pyruvate [mitochondria]
   Genes: ME3

21. (No1)
   CDP [cytosol] + H+ [cytosol] + PEP [cytosol] + 2.3501e-07 prot_P14618 [extracellular] -> CTP [cytosol] + pyruvate [cytosol]
   Genes: PKM

22. (arm)
   H2O + lactaldehyde + NAD+ -> pmet_HMR_8506  (mitochondria)
   Genes: ALDH3A2 or ALDH1B1 or ALDH9A1

23. (No1)
   7.9365e-05 prot_P51648 [extracellular] + pmet_HMR_8506 [mitochondria] -> 2 H+ [mitochondria] + L-lactate [mitochondria] + NADH [mitochondria]
   Genes: ALDH3A2

24. (No2)
   7.9365e-05 prot_P30837 [extracellular] + pmet_HMR_8506 [mitochondria] -> 2 H+ [mitochondria] + L-lactate [mitochondria] + NADH [mitochondria]
   Genes: ALDH1B1

25. (No3)
   7.9365e-05 prot_P49189 [extracellular] + pmet_HMR_8506 [mitochondria] -> 2 H+ [mitochondria] + L-lactate [mitochondria] + NADH [mitochondria]
   Genes: ALDH9A1

26. (arm)
   (R)-S-lactoylglutathione + H2O -> pmet_HMR_8511  (mitochondria)
   Genes: HAGH or HAGHL

27. (No1)
   1.5964e-07 prot_Q16775 [extracellular] + pmet_HMR_8511 [mitochondria] -> D-lactate [mitochondria] + GSH [mitochondria] + H+ [mitochondria]
   Genes: HAGH

28. (No2)
   1.5964e-07 prot_Q6PII5 [extracellular] + pmet_HMR_8511 [mitochondria] -> D-lactate [mitochondria] + GSH [mitochondria] + H+ [mitochondria]
   Genes: HAGHL

29. (No1)
   DHAP [cytosol] + 4.085e-05 prot_Q13825 [extracellular] -> methylglyoxal [cytosol] + Pi [cytosol]
   Genes: AUH

30. (arm)
   GSH + methylglyoxal -> pmet_HMR_3853  (cytosol)
   Genes: GLO1 or GLOD4

31. (No1)
   pmet_HMR_3853 [cytosol] + 2.4582e-07 prot_Q04760 [extracellular] -> (R)-S-lactoylglutathione [cytosol]
   Genes: GLO1

32. (arm)
   (R)-S-lactoylglutathione + H2O -> pmet_HMR_3857  (cytosol)
   Genes: HAGH or HAGHL

33. (No1)
   pmet_HMR_3857 [cytosol] + 1.5964e-07 prot_Q16775 [extracellular] -> D-lactate [cytosol] + GSH [cytosol] + H+ [cytosol]
   Genes: HAGH

34. (R)-Lactate:Ferricytochrome-C 2-Oxidoreductase, EC 1.1.2.4
   D-lactate [cytosol] + 2 ferricytochrome C [mitochondria] -> 2 ferrocytochrome C [mitochondria] + 2 H+ [cytosol] + pyruvate [cytosol]
   Genes: CYB5D1

35. (reversible) (No1)
   D-lactaldehyde [cytosol] + GSH [cytosol] + NAD+ [cytosol] + 1.5288e-07 prot_P11766 [extracellular] -> (R)-S-lactoylglutathione [cytosol] + H+ [cytosol] + NADH [cytosol]
   Genes: ADH5

36. (No1)
   (R)-S-lactoylglutathione [cytosol] + H+ [cytosol] + NADH [cytosol] + 5.4466e-07 prot_P11766 [extracellular] -> D-lactaldehyde [cytosol] + GSH [cytosol] + NAD+ [cytosol]
   Genes: ADH5

37. (arm)
   D-lactaldehyde + H2O + NAD+ -> pmet_HMR_8504  (cytosol)
   Genes: ALDH3A2 or ALDH1B1 or ALDH9A1

38. (No1)
   7.9365e-05 prot_P51648 [extracellular] + pmet_HMR_8504 [cytosol] -> D-lactate [cytosol] + 2 H+ [cytosol] + NADH [cytosol]
   Genes: ALDH3A2

39. (No2)
   7.9365e-05 prot_P30837 [extracellular] + pmet_HMR_8504 [cytosol] -> D-lactate [cytosol] + 2 H+ [cytosol] + NADH [cytosol]
   Genes: ALDH1B1

40. (No3)
   7.9365e-05 prot_P49189 [extracellular] + pmet_HMR_8504 [cytosol] -> D-lactate [cytosol] + 2 H+ [cytosol] + NADH [cytosol]
   Genes: ALDH9A1

41. (arm)
   D-lactaldehyde + H+ + NADPH -> pmet_HMR_8509  (cytosol)
   Genes: AKR7A2 or AKR1B1 or AKR1A1

42. (No1)
   1.5518e-06 prot_O43488 [extracellular] + pmet_HMR_8509 [cytosol] -> NADP+ [cytosol] + propane-1,2-diol [cytosol]
   Genes: AKR7A2

43. (arm)
   NAD+ + propane-1,2-diol -> pmet_HMR_8507  (cytosol)
   Genes: PTGR3 or ADH5

44. (No1)
   0.00057249 prot_Q8N4Q0 [extracellular] + pmet_HMR_8507 [cytosol] -> D-lactaldehyde [cytosol] + H+ [cytosol] + NADH [cytosol]
   Genes: PTGR3

45. (No2)
   1.5288e-07 prot_P11766 [extracellular] + pmet_HMR_8507 [cytosol] -> D-lactaldehyde [cytosol] + H+ [cytosol] + NADH [cytosol]
   Genes: ADH5

46. (arm)
   NAD+ + propane-1,2-diol -> pmet_HMR_8508  (cytosol)
   Genes: PTGR3 or ADH5

47. (No1)
   0.00057249 prot_Q8N4Q0 [extracellular] + pmet_HMR_8508 [cytosol] -> H+ [cytosol] + lactaldehyde [cytosol] + NADH [cytosol]
   Genes: PTGR3

48. (No1)
   H+ [cytosol] + lactaldehyde [cytosol] + NADPH [cytosol] + 1.9425e-06 prot_P15121 [extracellular] -> NADP+ [cytosol] + propane-1,2-diol [cytosol]
   Genes: AKR1B1

49. (arm)
   H2O + lactaldehyde + NAD+ -> pmet_HMR_8503  (cytosol)
   Genes: ALDH3B1 or ALDH3A2 or ALDH9A1 or ALDH1A3

50. (No1)
   6.132e-06 prot_P43353 [extracellular] + pmet_HMR_8503 [cytosol] -> 2 H+ [cytosol] + L-lactate [cytosol] + NADH [cytosol]
   Genes: ALDH3B1

51. HMR_8514, EC 1.1.2.4
   2 ferricytochrome C [mitochondria] + L-lactate [cytosol] -> 2 ferrocytochrome C [mitochondria] + 2 H+ [cytosol] + pyruvate [cytosol]
   Genes: CYB5D1

52. (No2)
   7.9365e-05 prot_P51648 [extracellular] + pmet_HMR_8503 [cytosol] -> 2 H+ [cytosol] + L-lactate [cytosol] + NADH [cytosol]
   Genes: ALDH3A2

53. (No3)
   7.9365e-05 prot_P49189 [extracellular] + pmet_HMR_8503 [cytosol] -> 2 H+ [cytosol] + L-lactate [cytosol] + NADH [cytosol]
   Genes: ALDH9A1

54. (No4)
   6.132e-06 prot_P47895 [extracellular] + pmet_HMR_8503 [cytosol] -> 2 H+ [cytosol] + L-lactate [cytosol] + NADH [cytosol]
   Genes: ALDH1A3

55. (No2)
   1.5288e-07 prot_P11766 [extracellular] + pmet_HMR_8508 [cytosol] -> H+ [cytosol] + lactaldehyde [cytosol] + NADH [cytosol]
   Genes: ADH5

56. (No2)
   1.9425e-06 prot_P15121 [extracellular] + pmet_HMR_8509 [cytosol] -> NADP+ [cytosol] + propane-1,2-diol [cytosol]
   Genes: AKR1B1

57. (No3)
   2.0276e-05 prot_P14550 [extracellular] + pmet_HMR_8509 [cytosol] -> NADP+ [cytosol] + propane-1,2-diol [cytosol]
   Genes: AKR1A1

58. (No2)
   pmet_HMR_3857 [cytosol] + 1.5964e-07 prot_Q6PII5 [extracellular] -> D-lactate [cytosol] + GSH [cytosol] + H+ [cytosol]
   Genes: HAGHL

59. (No2)
   pmet_HMR_3853 [cytosol] + 2.4582e-07 prot_Q9HC38 [extracellular] -> (R)-S-lactoylglutathione [cytosol]
   Genes: GLOD4

60. (No1)
   H+ [cytosol] + methylglyoxal [cytosol] + NADH [cytosol] + 0.00064599 prot_P15121 [extracellular] -> lactaldehyde [cytosol] + NAD+ [cytosol]
   Genes: AKR1B1

61. (arm)
   H+ + methylglyoxal + NADPH -> pmet_HMR_8497  (cytosol)
   Genes: AKR7A2 or AKR1B1 or AKR1A1

62. (No1)
   1.5518e-06 prot_O43488 [extracellular] + pmet_HMR_8497 [cytosol] -> hydroxyacetone [cytosol] + NADP+ [cytosol]
   Genes: AKR7A2

63. (arm)
   H+ + hydroxyacetone + NADPH -> pmet_HMR_8500  (cytosol)
   Genes: AKR7A2 or AKR1B1 or AKR1A1

64. (No1)
   1.5518e-06 prot_O43488 [extracellular] + pmet_HMR_8500 [cytosol] -> NADP+ [cytosol] + propane-1,2-diol [cytosol]
   Genes: AKR7A2

65. (No2)
   1.9425e-06 prot_P15121 [extracellular] + pmet_HMR_8500 [cytosol] -> NADP+ [cytosol] + propane-1,2-diol [cytosol]
   Genes: AKR1B1

66. (No3)
   4.2735e-05 prot_P14550 [extracellular] + pmet_HMR_8500 [cytosol] -> NADP+ [cytosol] + propane-1,2-diol [cytosol]
   Genes: AKR1A1

67. (No2)
   0.00064599 prot_P15121 [extracellular] + pmet_HMR_8497 [cytosol] -> hydroxyacetone [cytosol] + NADP+ [cytosol]
   Genes: AKR1B1

68. (No3)
   4.2735e-05 prot_P14550 [extracellular] + pmet_HMR_8497 [cytosol] -> hydroxyacetone [cytosol] + NADP+ [cytosol]
   Genes: AKR1A1

69. (No1)
   H+ [cytosol] + methylglyoxal [cytosol] + NADPH [cytosol] + 3.3029e-06 prot_Q9UBQ7 [extracellular] -> D-lactaldehyde [cytosol] + NADP+ [cytosol]
   Genes: GRHPR

Subsystem: Pyruvate metabolism